glycolate and glyoxylate degradation I in an organism or community that the file does not name
Subsystem of Oscillatoria-nigro-viridis (paromita98/RECONSTRUCTION-OF-GENOME-SCALE-METABOLIC-MODEL), a genome-scale metabolic model of an organism or community that the file does not name. It holds 4 reactions and 4 genes.

reaction | equation | compartment | EC | gene rule | PMID
Glycolate oxidase | Glycolate + Ubiquinone-8 → Glyoxalate + Ubiquinol-8 | cytosol | 1.1.99.14 | NC_019729_1_5627731_5629074 and NC_019729_1_765682_764438 | -
glyoxylate carboxy-lyase (dimerizing; tartronate-semialdehyde-forming) | H+ + 2 Glyoxalate → CO2 + Tartronate semialdehyde | cytosol | 4.1.1.47 | NC_019729_1_1106885_1108567 or NC_019729_1_151868_150264 | -
Glycolate:(FAD) 2-oxidoreductase | H+ + FAD + Glycolate → Glyoxalate + FADH2 | cytosol | 1.1.99.14 | NC_019729_1_5627731_5629074 and NC_019729_1_765682_764438 | -
Glycolate dehydrogenase (NAD) | NAD + Glycolate → H+ + Glyoxalate + NADH | cytosol | 1.1.99.14 | NC_019729_1_5627731_5629074 and NC_019729_1_765682_764438 | -